One subsystem of AGORA2 Parabacteroides distasonis CL03T12C09, a genome-scale metabolic model of Parabacteroides distasonis CL03T12C09, version 2.01: 470 reactions and 121 genes.
Reactions are grouped by the subsystem they have in other AGORA2 strains.

1. Demand for ATP, Cytosolic
   ATP + Water → ADP + proton + hydrogenphosphate  (cytoplasm)

2. DNA replication
   → DNA replication  (cytoplasm)
   Genes: HMPREF1075_RS03305 and HMPREF1075_RS15860 and unknown genes and (HMPREF1075_RS09005 or HMPREF1075_RS09170) and HMPREF1075_RS00760 and (WP_032532245.1 or WP_005861699.1 or topA [WP_008772731.1] or WP_004294818.1 or HMPREF1075_RS13920) and HMPREF1075_RS08535 and HMPREF1075_RS15355 and HMPREF1075_RS14225 and unknown gene and (WP_005856028.1 or WP_005856547.1 or HMPREF1075_RS12010 or HMPREF1075_RS05530 or WP_005802555.1 or HMPREF1075_RS05655 or HMPREF1075_RS02850 or HMPREF1075_RS11965 or WP_005856064.1 or WP_004326132.1 or HMPREF1075_RS06290 or WP_005854905.1 or HMPREF1075_RS06780 or WP_005856348.1) and unknown gene and HMPREF1075_RS14600 and HMPREF1075_RS09490 and (WP_005854611.1 or HMPREF1075_RS02115) and HMPREF1075_RS07645 and unknown gene and HMPREF1075_RS01655 and (WP_005856960.1 or HMPREF1075_RS07770) and HMPREF1075_RS11540 and unknown genes

3. Protein biosynthesis
   → Protein biosynthesis  (cytoplasm)
   Genes: HMPREF1075_RS04825 and HMPREF1075_RS00465 and HMPREF1075_RS14585 and HMPREF1075_RS00470 and HMPREF1075_RS00920 and HMPREF1075_RS00380 and HMPREF1075_RS00370 and HMPREF1075_RS20655 and HMPREF1075_RS00480 and HMPREF1075_RS00400 and unknown gene and HMPREF1075_RS00340 and unknown gene and HMPREF1075_RS02350 and HMPREF1075_RS00415 and HMPREF1075_RS00375 and HMPREF1075_RS00365 and HMPREF1075_RS00855 and HMPREF1075_RS17905 and HMPREF1075_RS08710 and HMPREF1075_RS00410 and HMPREF1075_RS00385 and HMPREF1075_RS12760 and unknown gene and HMPREF1075_RS09640 and HMPREF1075_RS00360 and HMPREF1075_RS00390 and HMPREF1075_RS17555 and HMPREF1075_RS03290 and unknown gene and HMPREF1075_RS00440 and unknown genes and HMPREF1075_RS07055 and HMPREF1075_RS14575 and HMPREF1075_RS00425 and HMPREF1075_RS14760 and HMPREF1075_RS00395 and HMPREF1075_RS12815 and HMPREF1075_RS09645 and HMPREF1075_RS00350 and HMPREF1075_RS16615 and HMPREF1075_RS19565 and HMPREF1075_RS00460 and HMPREF1075_RS00035 and HMPREF1075_RS16825 and HMPREF1075_RS00420 and HMPREF1075_RS09495 and HMPREF1075_RS14580 and HMPREF1075_RS00330 and HMPREF1075_RS00430 and HMPREF1075_RS20650 and HMPREF1075_RS11195 and HMPREF1075_RS00355 and HMPREF1075_RS06185 and HMPREF1075_RS00345 and HMPREF1075_RS13910 and unknown gene and HMPREF1075_RS00325 and (HMPREF1075_RS11360 or WP_005858220.1) and HMPREF1075_RS00540 and HMPREF1075_RS09500 and HMPREF1075_RS13135 and HMPREF1075_RS06170 and HMPREF1075_RS00405 and HMPREF1075_RS04335 and HMPREF1075_RS17795 and HMPREF1075_RS19025 and HMPREF1075_RS00435 and HMPREF1075_RS00925 and HMPREF1075_RS14215 and HMPREF1075_RS09655 and HMPREF1075_RS03285 and HMPREF1075_RS00805 and HMPREF1075_RS00915 and unknown gene and HMPREF1075_RS03280

4. RNA transcription
   → RNA transcription  (cytoplasm)
   Genes: HMPREF1075_RS14310 and HMPREF1075_RS12845 and HMPREF1075_RS00475 and (HMPREF1075_RS16630 or WP_005860298.1) and (FQN59_RS15405 [WP_005641668.1] or HMPREF1075_RS20920) and unknown gene and (WP_005860695.1 or HMPREF1075_RS17600) and HMPREF1075_RS07050 and unknown gene and HMPREF1075_RS00935 and HMPREF1075_RS00930 and HMPREF1075_RS13590 and (HMPREF1075_RS01820 or WP_005854484.1)

Boundary reactions, cytoplasm, leaves the system: 2-(Hydroxymethyl)phenol; 4-Hydroxy-benzyl alcohol; 5-deoxyribose; 5-Methylthio-D-ribose; S-Adenosyl-4-methylthio-2-oxobutanoate; Biotin; 5-Deoxyadenosine.

Boundary reactions, extracellular, both ways: (S)-propane-1,2-diol; 1-hydroxy S-ibuprofen; 1-hydroxy S-ibuprofen-glucuronide; 1-OH-midazolam-glucuronide; 1-OH-midazolam; 2-hydroxy-atorvastatin-acid / ortho-hydroxy-atorvastatin acid; 2-hydroxy-atorvastatin-acyl-glucuronide; 2-hydroxy-atorvastatin-lactone / ortho-hydroxy-atorvastatin lactone; 2-hydroxy-atorvastatin-lactone-glucuronide; 2-hydroxy-S-ibuprofen; 2-hydroxy S-ibuprofen-glucuronide; 2-Hydroxyphenylacetate; 2-Hydroxycarbamazepine; 2-Hydroxy Carbamazepine Glucuronide; 2-Hydroxymetronidazole; 2-Hydroxymetronidazole Glucuronide; 3-hydroxy S-ibuprofen; 3-hydroxy S-ibuprofen-glucuronide; 3-methoxy-acetaminophen; 3-Hydroxycarbamazepine; 3-Hydroxy Carbamazepine Glucuronide; 3-Hydroxydesloratadine; 3-Hydroxydesloratadine Glucuronide; 3-Hydroxy N-Desethylamiodarone (3-Hydroxy_MDEA) (M8); 3-Hydroxy N-Desethylamiodarone Glucuronide (3-Hydroxy_MDEA_Glc) (M15); 3-Hydroxymorphinan; 3-Hydroxymorphinan O-Glucuronide; 4-Dehydroxytempol; 4-Dehydroxytempol 1-O-Glucuronide; 4-OH-midazolam-glucuronide; 4-Hydroxydiclofenac; 4-Hydroxydiclofenac Glucuronide; 4-Hydroxybenzyl Ketoprofen; 4-Hydroxybenzyl Ketoprofen Glucuronide; 4-Hydroxy Levamisole (M1); 4-Hydroxy Levamisole Glucuronide; 4-Hydroxymethamphetamine; 4-Hydroxymethamphetamine Glucuronide; 4-Hydroxypropanolol; 4-Hydroxypropranolol Glucuronide; 4-Hydroxytriazolam; 4-Hydroxy Triazolam Glucuronide; 4-Hydroxyvoriconazole; 4-Hydroxyvoriconazole Glucuronide; 4-OH-midazolam; 5-Fluorouracil; 5-Hydroxy-Sulfapyridine; 5-Hydroxy-Sulfapyridine-O-Glucuronide; 5-hydroxy-fluvastatin; 5-hydroxy-fluvastatin-glucuronide; 6-beta-OH-gliclazide; 6-beta-OH-gliclazide-glucuronide; 6-hydroxy-fluvastatin; 6-hydroxy-fluvastatin-glucuronide; 7-Aminoclonazepam; 7-beta-OH-gliclazide; 7-beta-OH-gliclazide-glucuronide; 7-hydroxy-Efavirenz; 7-hydroxy-Efavirenz Glucuronide; 8,14-Dihydroxyefavirenz; 8,14-Dihydroxyefavirenz Glucuronide; 8-hydroxy-Efavirenz; 8-hydroxy-Efavirenz Glucuronide; chenodeoxycholate; N-Hydroxylated Phenacetin; N-Hydroxylated Phenacetin Glucuronide; R-6-Hydroxywarfarin; R-6-Hydroxywarfarin Glucuronate; R-7-Hydroxywarfarin; R-7-Hydroxy Warfarin Glucuronate; R-8-Hydroxywarfarin; R-8-Hydroxywarfarin Glucuronate; S-4-Hydroxywarfarin; S-4-Hydroxywarfarin Glucuronate; S-6-Hydroxywarfarin; S-6-Hydroxywarfarin Glucuronate; Acetate; Acetyl 4-Aminobenzoylglycine; Acetyl 4-Aminobenzoylglycine Glucuronide; acetaminophen/ paracetamol; Acetaminophen Glucuronide; Acetaminophen glucuronide; Adenine; Adenosine; Adenosylcobalamin; 4-Hydroxyalprazolam; 4-Hydroxyalprazolam Glucuronide; Alpha-Hydroxyalprazolam; Alpha-Hydroxyalprazolam Glucuronide; Desmethylalfentanil (AM14); Desmethylalfentanil Glucuronide (AM14 Glucuronide); AM1c (cyclosporine); AM1c-glucuronide (cyclosporine); N-(4-Hydroxyphenyl)Propanamide (AM5); N-(4-Hydroxyphenyl)Propanamide Glucuronide (AM5 Glucuronide); Desmethylnoralfentanil (AM6); Desmethylnoralfentanil Glucuronide (AM6 Glucuronide); Amiodarone; Carboxylamiodarone (M12); Carboxylamiodarone Glucuronide (M19); Amiodarone Glucuronide (M16); 4-Aminobenzoylglycine; 4-Aminobenzoylglycine Glucuronide; Oxidation Product Of M3 M6; Amantadine M6 Glucuronide; 7-Amino Nitrozepam; L-arabinose; Arabinotriose; Arsenobetaine; atorvastatin-acid; atorvastatin-acyl-glucuronide / G2; atorvastatin-ether-glucuronide -G1; atorvastatin-lactone; atorvastatin-lactone-ether-glucuronide / G3; (Bis-(P-Hydroxyphenyl)-Pyridyl-2-Methane; Bis-(P-Hydroxy-Phenyl)-Pyridyl-2-Methane Glucuronide; BILR 355; BILR M10; BILR M12; BILR M14; BILR M15; BILR M16; BILR M7; Brivudine; Bosentan; Bosentan Glucuronide; (E)-5-(2-Bromovinyl)Uracil; benzoate; Benzoic Acid Glucuronide; calcium(2+); S-carboxy ibuprofen; S-carboxy ibuprofen glucuronide; Cob(I)alamin; Cob(II)alamin; Carbamazepine; Carbamazepine Glucuronide; Cadmium; CD6168; CD6168 Glucuronide; cellobiose; Chloramphenicol; Chloramphenicol 3-Glucuronide; Cholate; Chloride; Celecoxib; Carboxycelecoxib; Carboxycelecoxib Glucuronide; Celecoxib Glucuronide; Clopidogrel Carboxylic Acid; Clopidogrel Acyl-Beta-D-Glucuronide.

Boundary reactions, extracellular, both ways: Carbon dioxide; Co2+; chromate; cerivastatin-M1; cerivastatin-M23; crotonobetaine; Cu2+; cerivastatin-M1-glucuronide; cerivastatin-M23-glucuronide; L-cysteine; Cytidine; Clonazepam; Deaminated Amiodarone (M5); Deaminated Amiodarone Glucuronide (M14); 2-deoxyadenosine; Diclofenac; Diclofenac Acyl Glucuronide; deoxycholic acid; Deoxycytidine; Di-N-Desethylamiodarone (DDEA); Di-N-Desethylamiodarone Glucuronide Conjugate (DDEA_Glc); Desmethylastemizole; Desmethylastemozole Glucuronide; Dextrin; Gemcitabine; 2,2-Difluorodeoxyuridine; glycochenodeoxycholate; Deoxyguanosine; 5,6-Dihydro-5-fluorouracil; Digoxin; Digoxin 16-Glucuronide; Deoxyinosine; Deleobuvir; Deleobuvir Glucuronide; 5-O-Desmethyl Donepezil; 6-O-Desmethyldonepezil; Donepezil Metabolite M11; Donepezil Metabolite M12; Donepezil Metabolite M13; Donepezil Metabolite M14; Donepezil Metabolite M9; Etravarine Dihydroxylated (M4, M5, M6); Etravarine Dihydroxylated Glucuronide; Dihydroxyvoriconazole; Dihydroxyvoriconazole Glucuronide; Deoxyuridine; Dextrorphan; Dextrorphan O-Glucuronide; Efavirenz; Efavirenz Glucuronide; Eltrombopag; Eltrombopag Glucuronide (M2); Eltrombopag M3 (Glucuronide Conjugate); Eltrombopag M4 (Glucuronide Conjugate); Estradiol c; 17beta-estradiol 3-glucosiduronic acid; Estriol c; 16-Glucuronide-estriol; Estrone cytosol; estrone 3-glucosiduronic acid; Ezetimibe; Ezetimibe Glucuronide; Fe2+; Fe3+; Formate; D-Fructose; Fumarate; fluvastatin; fluvstatin-glucuronide; des-isopropyl-dihydro-fluvastatin-tetranor; des-isopropyl-dihydro-fluvastatin-tetranor-glucuronide; D-Galactose; D-Glucosamine; gamma-butyrobetaine; glycocholate; glucuronide-conjugate of 3-methoxy-acetaminophen; D-glucose; D-gluconate; D-glucuronate; Galantamine; Galantamine Glucuronide; L-glutamate; Glycine; glycine betaine; Glycerol; Gemfibrozil; Gemfibrozil 1-O-Beta-Glucuronide; Gemfibrozil M1 (4-Ring Hydroxylated Metabolite); Gemfibrozil M2 (Benzyl Alcohol Metabolite); Gemfibrozil M3 (Benzoic Acid Metabolite); M3 Glucuronide; M2 Glucuronide; M1 Glucuronide; glucuronide-thiomethyl-acetaminophen conjugate; Oxidized glutathione; proton; Water; Hydrogen sulfide; Hg2+; Hesperetin; Hesperetin 3,7-Diglucuronide; Hesperetin 3-O-Glucuronide (Aglycone Of Hesperidin); Hesperetin 3-O-Sulfate; Hesperetin 3-O-Glucuronide 7-Sulfate; Hesperetin 7-O-Glucuronide (Aglycone Of Hesperidin); Hesperetin 7-O-Sulfate; Hesperetin 7-O-Glucuronide 3-Sulfate; ibuprofen-S; ibuprofen acyl glucuronide; Indomethacin; Indomethacin Glucuronide; Inosine; Indinavir; Indanyl Glucuronide M1; Isobutyrate, 2-Methylpropanoate; Isocaproate; Isosorbide 5-Mononitrate; Isosorbide 5-Mononitrate 2-Beta-D-Glucuronide; Isovalerate, 3-Methylbutanoate; potassium; Kestose (2 fru, 1 glc inulin-type fructo-oligosaccharide); Kestopentaose (4 fru, 1 glc inulin-type fructo-oligosaccharide); Kestotetraose (3 fru, 1 glc inulin-type fructo-oligosaccharide); Ketoprofen (2-(3-Benzoylphenyl)Propionic Acid); Ketoprofen Glucuronide; D-lactate; Lactulose; Lactose; L-leucine; Laminaribiose; laminarin (n=30 repeat units, beta -1,3 glc); Losartan-E3174/ losartan-M6; Losartan; Losartan-N1-glucuronide; Losartan-M4 (glucuronide derivative); Losartan-N2-glucuronide / Losartan-M7; L-lysine; Maltose; D-Mannose; mannotriose (beta-1,4); Midazolam; Midazolam Glucuronide; Midazolam-Glucuronide; Melibiose; methanol; D-Methionine; L-methionine; L-methionine-R-sulfoxide; L-Methionine Sulfoxide; magnesium.

Boundary reactions, extracellular, both ways: Misonidazole; Misonidazole Glucuronide; Mn2+; Menaquinone 8; Morphine; Morphine 3-Glucuronide; Morphine 6-Glucuronide; Metronidazole; Metronidazole Beta-D-Glucuronide; Sodium; Nitrosochloramphenicol; Ammonium; Nitrite; Nitrate; Nisoldipine (M5); Nisoldipine (M5) Glucuronide; Norverapamil; Norverapamil Glucuronide; Nitrazepam, Benzalin, Neozepam; O2; O-Desmethylepigalantamine; O-Desmethylepigalantamine Glucuronide; O-Desmethylgalantamine; O-Desmethylgalantamine Glucuronide; Etravarine Monohydroxylated (M1, M2, M3); Etravarine Monohydroxylated Glucuronide (M7); P-Hydroxyphenobarbital; Phenobarbital O-Glucuronide; phenylacetate; Lead; L-phenylalanine; Protoheme; p-hydroxyphenylpropionic acid; 3-(3-Hydroxyphenyl)Propionate Glucuronide; Phenacetin Glucuronide; hydrogenphosphate; Pimelate; Propionate; Diphosphate; L-proline; Probenecid; Probenecid Acyl Beta-D-Glucuronide; Prontosil; Prontosil Glucuronide; Propranolol; Propranolol Glucuronide; Paroxetine Mi; Paroxetine Mii; Paroxetine Mii Glucuronide; Paroxetine Mi Glucuronide; Putrescine; pitavastatin; pitavastatin-glucuronide; pravastatin; pravastatin glucuronide; Pyruvate; R406; Lactam N-Glucuronide Of R406; R529; Glucuronide R529; R788 (Fostamatinib); Raffinose; Regorafenib; regorafenib-N-β-glucuronide; Repaglinide; Repaglinide Acyl-Beta-D-Glucuronide; L-Rhamnose; SKF 104557 (N-Despropyl Ropinirole); SKF 104557 Carbamyl Glucuronide; SKF 96990; SKF 96990 Glucuronide; Hydroxy Ropinirole; SKF 89124 Glucuronide; rosuvastatin; rosuvastatin-glucuronide; Salicin; Sb-611855 (Intermediate Of M3); Sb_Y (Intermediate Of M4); SCH 488128; SCH 57871; SCH 57871 Glucuronide; L-serine; Nw 1689 (N-Dealkylated Safinamide); Nw 1689 Acyl Glucuronide; Sulfathiazole; Sulfathiazole Glucuronide; simvastatin-acyl-glucuronide; 2-Sulfamoylacetylphenol; 2-Sulfamoylacetylphenol Glucuronide; simvastatin dihydroxy acid form; SN-38; SN38 glucuronide; sulfate; Spermidine; Sulfinpyrazone; Sulfinpyrazone Glucuronide; Sulfinpyrazone Sulfone; Sulfinpyrazone Sulfone Glucuronide; Sorivudine; Sitagliptin; Sitagliptin M3 (Ether Glucuronide Conjugate Of A Hydroxylated Derivative); Sitagliptin M4 (N-Carbomyl Glucuronide Conjugate); starch, structure 1 (1,6-{7[1,4-Glc], 4[1,4-Glc]}); starch, structure 2 (1,6-{2[1,4-Glc], [1,4-Glc]}); Stachyose; Succinate; Sucrose; N-(2-Methyl-3-Chlorophenyl)-Anthranilic Acid; Taurine; taurocholate; taurochenodeoxycholate; Taurodeoxycholic acid; Troglitazone; Troglitazone Glucuronide; thiomethyl-sulphoxide-conjugate-acetaminophen; Thymidine; Tolfenamic Acid; Tolfenamic Acid 1A; Tolfenamic Acid 1B; Tolfenamic Acid 1X; Tolfenamic Acid 2; Tolfenamic Acid 2A; Tolfenamic Acid 3; Tolfenamic Acid 4; N-(2-Hydroxymethyl-3-Chlorophenyl)-Anthranilic Acid; N-(2-Hydroxymethyl-3-Chloro-4-Hydroxyphenyl)-Anthranilic Acid; N-(2-Formyl-3-Chlorophenyl) Anthranilic Acid; N-(2-Methyl-3- Chloro-4-Hydroxyphenyl)-Anthranilic Acid; Tolfenamic Acid M4A; N-(2-Methyl-3-Chloro-5-Hydroxyphenyl)-Anthranilic Acid; Tolfenamic Acid M5A; Tolfenamic Acid M5B; N-(2-Carboxy-3-Chlorophenyl)-Anthranilic Acid; N-(2-Methyl-3-Chloro-4-Metoxyphenyl)-Anthranilic Acid; Telmisartan; Telmisartan Glucuronide; thiomethyl-conjugate-acetaminophen; Tolcapone; Tolcapone N-Acetyl Amino Metabolite; Tolcapone N-Acetyl Amino Glucuronide; Tolcapone Amine Derivative; Tolcapone Amine Glucuronide; Tolcapone 3-Beta-D-Glucuronide; Tempol 1-O-Glucuronide And 4-O-Glucoside; Tempol 4-O-Glucoside; Tempol 4-O-Glucuronide; Tempol Hydroxylamine; Trehalose; thiomethyl-sulphoxide-acetaminophen-glucuronide; thiosulfate(2-).

Boundary reactions, extracellular, both ways: Uridine; L-valine; Xanthine; aldehydo-D-xylose; Zinc.

Boundary reactions, cytoplasm, both ways: Produced biomass; Peptidoglycan polymer (n-1 subunits); Reduced glutathione; Sulfur.

Genes: HMPREF1075_RS03305, HMPREF1075_RS15860, HMPREF1075_RS09005, HMPREF1075_RS09170, HMPREF1075_RS00760, WP_032532245.1, WP_005861699.1, topA, WP_004294818.1, HMPREF1075_RS13920, HMPREF1075_RS08535, HMPREF1075_RS15355, HMPREF1075_RS14225, WP_005856028.1, WP_005856547.1, HMPREF1075_RS12010, HMPREF1075_RS05530, WP_005802555.1, HMPREF1075_RS05655, HMPREF1075_RS02850, HMPREF1075_RS11965, WP_005856064.1, WP_004326132.1, HMPREF1075_RS06290, WP_005854905.1, HMPREF1075_RS06780, WP_005856348.1, HMPREF1075_RS14600, HMPREF1075_RS09490, WP_005854611.1, HMPREF1075_RS02115, HMPREF1075_RS07645, HMPREF1075_RS01655, WP_005856960.1, HMPREF1075_RS07770, HMPREF1075_RS11540, HMPREF1075_RS04825, HMPREF1075_RS00465, HMPREF1075_RS14585, HMPREF1075_RS00470, HMPREF1075_RS00920, HMPREF1075_RS00380, HMPREF1075_RS00370, HMPREF1075_RS20655, HMPREF1075_RS00480, HMPREF1075_RS00400, HMPREF1075_RS00340, HMPREF1075_RS02350, HMPREF1075_RS00415, HMPREF1075_RS00375, HMPREF1075_RS00365, HMPREF1075_RS00855, HMPREF1075_RS17905, HMPREF1075_RS08710, HMPREF1075_RS00410, HMPREF1075_RS00385, HMPREF1075_RS12760, HMPREF1075_RS09640, HMPREF1075_RS00360, HMPREF1075_RS00390, HMPREF1075_RS17555, HMPREF1075_RS03290, HMPREF1075_RS00440, HMPREF1075_RS07055, HMPREF1075_RS14575, HMPREF1075_RS00425, HMPREF1075_RS14760, HMPREF1075_RS00395, HMPREF1075_RS12815, HMPREF1075_RS09645, HMPREF1075_RS00350, HMPREF1075_RS16615, HMPREF1075_RS19565, HMPREF1075_RS00460, HMPREF1075_RS00035, HMPREF1075_RS16825, HMPREF1075_RS00420, HMPREF1075_RS09495, HMPREF1075_RS14580, HMPREF1075_RS00330, HMPREF1075_RS00430, HMPREF1075_RS20650, HMPREF1075_RS11195, HMPREF1075_RS00355, HMPREF1075_RS06185, HMPREF1075_RS00345, HMPREF1075_RS13910, HMPREF1075_RS00325, HMPREF1075_RS11360, WP_005858220.1, HMPREF1075_RS00540, HMPREF1075_RS09500, HMPREF1075_RS13135, HMPREF1075_RS06170, HMPREF1075_RS00405, HMPREF1075_RS04335, HMPREF1075_RS17795, HMPREF1075_RS19025, HMPREF1075_RS00435, HMPREF1075_RS00925, HMPREF1075_RS14215, HMPREF1075_RS09655, HMPREF1075_RS03285, HMPREF1075_RS00805, HMPREF1075_RS00915, HMPREF1075_RS03280, HMPREF1075_RS14310, HMPREF1075_RS12845, HMPREF1075_RS00475, HMPREF1075_RS16630, WP_005860298.1, FQN59_RS15405, HMPREF1075_RS20920, WP_005860695.1, HMPREF1075_RS17600, HMPREF1075_RS07050, HMPREF1075_RS00935, HMPREF1075_RS00930, HMPREF1075_RS13590, HMPREF1075_RS01820, WP_005854484.1

Subsystem: Exchange/demand reaction